A KEGG organism pathway
Organism: Methanococcus maripaludis C7 (Prokaryotes > Archaea > Methanobacteriota > Methanococcus)
The steps and any description are KEGG's general ones. This genome's genes are matched to them by orthology.

Reactions
  Nitrogen => Ammonia. 16 ATP + Nitrogen + 8 Reduced ferredoxin + 8 H+ + 16 H2O <=> 16 Orthophosphate + 16 ADP + 8 Oxidized ferredoxin + 2 Ammonia + Hydrogen (R05185, EC 1.18.6.1). Catalysed by nitrogenase molybdenum-iron protein alpha chain: MmarC7_0101; nitrogenase iron protein NifH: MmarC7_0098, MmarC7_1147; nitrogenase molybdenum-iron protein beta chain: MmarC7_0102.

The pathway described above: Nitrogen cycle - Methanococcus maripaludis C7
KEGG pathway mmz01310
Class: Pathway map

Modules complete in this genome
  Nitrogen fixation, nitrogen => ammonia (M00175)
